Psychrobacter_sp_S10_bc08_testmultiplegenomes (TheMEMOLab/SalmonMicrobialGenomeAtlas_SMGA): Pentose and glucuronate interconversions
Organism: an organism or community that the file does not name
4 reactions and 6 genes.

- 2,5-Dioxopentanoate + H2O + NADP+ <=> 2-Oxoglutarate + 2 H+ + NADPH in the cytosol. 2,5-dioxopentanoate:NADP+ 5-oxidoreductase, encoded by Psychrobacter_sp._S10_bc08__testmultiplegenomes.RAST.CDS.1635 or Psychrobacter_sp._S10_bc08__testmultiplegenomes.RAST.CDS.1633.
- D-ribulose 5-phosphate(2-) <=> D-Arabinose 5-phosphate in the cytosol. arabinose-5-phosphate isomerase (EC 5.3.1.13), encoded by Psychrobacter_sp._S10_bc08__testmultiplegenomes.RAST.CDS.2105.
- H2O + 2 NAD+ + UDPglucose <=> 3 H+ + 2 NADH + UDP-D-glucuronate in the cytosol. UDPglucoseNAD+ oxidoreductase, encoded by Psychrobacter_sp._S10_bc08__testmultiplegenomes.RAST.CDS.671 or Psychrobacter_sp._S10_bc08__testmultiplegenomes.RAST.CDS.2487.
- D-Xylonate => 2-Dehydro-3-deoxy-D-xylonate + H2O in the cytosol. D-Xylonate hydro-lyase, encoded by Psychrobacter_sp._S10_bc08__testmultiplegenomes.RAST.CDS.1632.